One subsystem of SRR9220540.asm1 (Gibbons-Lab/2021_microbiome_course_data), a genome-scale metabolic model of an organism or community that the file does not name: 6 reactions and 4 genes.
The model file names no subsystems; reactions are grouped by the subsystem or pathway that their identifiers have in BiGG, VMH, KEGG or MetaCyc, so a group may be only a fragment of its pathway.

- 2-C-methyl-D-erythritol 2,4-cyclodiphosphate + Reduced ferredoxin + H+ ⇌ Oxidized ferredoxin + 1-hydroxy-2-methyl-2-(E)-butenyl 4-diphosphate + H2O in the cytosol. MECDPDH4E, encoded by k141_1134_60.
- 1-hydroxy-2-methyl-2-(E)-butenyl 4-diphosphate + H+ + NADPH → Dimethylallyl diphosphate + H2O + NADP+ in the cytosol. 1-hydroxy-2-methyl-2-(E)-butenyl 4-diphosphate reductase (dmpp) (EC 1.17.1.2), encoded by k141_2274_82. MetaNetX MNXR97525.
- 1-hydroxy-2-methyl-2-(E)-butenyl 4-diphosphate + H+ + NADPH → H2O + Isopentenyl diphosphate + NADP+ in the cytosol. 1-hydroxy-2-methyl-2-(E)-butenyl 4-diphosphate reductase (ipdp) (EC 1.17.1.2), encoded by k141_2274_82. MetaNetX MNXR100810.
- Geranylgeranyl diphosphate + Isopentenyl diphosphate → All trans Pentaprenyl diphosphate + Diphosphate in the cytosol. Geranylgeranyltranstransferase (EC 2.5.1.81), encoded by k141_1931_26 or k141_585_36. Rhea 25694, 25695; KEGG R07475; MetaNetX MNXR100137.
- Isopentenyl diphosphate + All trans Pentaprenyl diphosphate → All trans Hexaprenyl diphosphate + Diphosphate in the cytosol. Trans pentaprenyltranstransferase (EC 2.5.1.-), encoded by k141_585_36. Rhea 22632, 22633; KEGG R05613; MetaNetX MNXR103150.
- 2-C-methyl-D-erythritol 2,4-cyclodiphosphate + NADPH → 1-hydroxy-2-methyl-2-(E)-butenyl 4-diphosphate + H2O + NADP+ in the cytosol. 2C-methyl-D-erythritol 2,4 cyclodiphosphate dehydratase, encoded by k141_1134_60. MetaNetX MNXR101451.

Genes: k141_2274_82, k141_1931_26, k141_585_36, k141_1134_60

Subsystem: Terpenoid backbone biosynthesis